AGORA 1.03 Citrobacter freundii ATCC 8090 = MTCC 1658: Methionine and cysteine metabolism
Organism: Citrobacter freundii ATCC 8090 = MTCC 1658
24 reactions and 29 genes.

reaction | equation | compartment | EC | gene rule | PMID
homoserine O-succinyltransferase | L-homoserine + Succinyl-CoA -> Coenzyme A + O-Succinyl-L-homoserine | cytosol | 2.3.1.46 | 1006003.3.peg.4198 | -
O-succinylhomoserine lyase reversible | L-cysteine + O-Succinyl-L-homoserine <-> L-cystathionine + proton + Succinate | cytosol | - | 1006003.3.peg.3506 | -
cystathionine b-lyase | L-cystathionine + Water -> L-homocysteine + Ammonium + pyruvate | cytosol | 4.4.1.8 | 1006003.3.peg.1190 or 1006003.3.peg.1874 | -
homocysteine S-methyltransferase | S-Adenosyl-L-methionine + L-homocysteine -> S-Adenosyl-L-homocysteine + proton + L-methionine | cytosol | 2.1.1, 2.1.1.10 | 1006003.3.peg.2197 | -
Methyltransferase | 5 Methyltetrahydropteroyltri L glutamate + S-Adenosyl-L-homocysteine + proton <-> S-Adenosyl-L-methionine + Tetrahydropteroyltri L glutamate | cytosol | - | g.23271.CDS.4265 | -
S-adenosylhomocysteine nucleosidase reversible | S-Adenosyl-L-homocysteine + Water <-> Adenine + S-Ribosyl-L-homocysteine | cytosol | 3.2.2.9 | (g.23271.CDS.1712) and (g.23271.CDS.1712) | -
S-ribosylhomocysteine cleavage enzyme | S-Ribosyl-L-homocysteine -> 4,5-dihydroxy-2,3-pentanedione + L-homocysteine | cytosol | 4.4.1.21 | g.23271.CDS.2865 | -
Homocysteine Methyltransferase | L-homocysteine + S-Methyl-L-methionine -> proton + 2 L-methionine | cytosol | 2.1.1.10 | g.23271.CDS.2264 | -
Methionine Adenosyltransferase | ATP + Water + L-methionine -> S-Adenosyl-L-methionine + hydrogenphosphate + Diphosphate | cytosol | 2.5.1.6 | g.23271.CDS.1804 | -
methionine g lyase | Water + L-methionine -> 2-Oxobutanoate + Methanethiol + Ammonium | cytosol | 4.4.1.11 | g.23271.CDS.2214 | -
O-succinylhomoserine lyase (elimination), reversible | Water + O-Succinyl-L-homoserine <-> 2-Oxobutanoate + proton + Ammonium + Succinate | cytosol | 2.5.1.48, 4.2.99.9, 4.3.1 | g.23271.CDS.3016 | -
Methionine Synthase | 5-Methyltetrahydrofolate + L-homocysteine -> proton + L-methionine + 5,6,7,8-Tetrahydrofolate | cytosol | 2.1.1.13 | 1006003.3.peg.4193 | -
5 methyltetrahydropteroyltriglutamate homocysteine S methyltransferase | 5 Methyltetrahydropteroyltri L glutamate + L-homocysteine -> L-methionine + Tetrahydropteroyltri L glutamate | cytosol | - | 1006003.3.peg.4043 | -
O-succinylhomoserine lyase (H2S), irreversible | Hydrogen sulfide + O-Succinyl-L-homoserine -> proton + L-homocysteine + Succinate | cytosol | 2.5.1.-, 2.5.1.48 | 1006003.3.peg.3506 | -
3-Mercaptolactate:NAD+ Oxidoreductase | 3-Mercaptolactate + Nicotinamide adenine dinucleotide <-> proton + 3-mercaptopyruvate + Nicotinamide adenine dinucleotide - reduced | cytosol | - | g.23271.CDS.1462 | -
3-Mercaptopyruvate Sulfurtransferase | hydrogen cyanide + 3-mercaptopyruvate -> proton + pyruvate + thiocyanate | cytosol | 2.8.1.2 | g.23271.CDS.1539 | -
RE3009C | Phosphoadenosine phosphosulfate + Reduced thioredoxin -> 2 proton + adenosine 3,5-bismonophosphate(4-) + Sulfite + Oxidized thioredoxin | cytosol | - | g.23271.CDS.3364 | -
cysteine synthase (Thiosulfate) | O-Acetyl-L-serine + Reduced thioredoxin + thiosulfate(2-) <-> acetate + L-cysteine + proton + Sulfite + Oxidized thioredoxin | cytosol | - | 1006003.3.peg.2164 or 1006003.3.peg.2174 or 1006003.3.peg.347 | -
Cysteine Desulfhydrase | L-cysteine + Water -> Hydrogen sulfide + Ammonium + pyruvate | cytosol | 4.4.1.1, 4.4.1.28, 4.4.1.8 | g.23271.CDS.1866 or g.23271.CDS.1852 | -
cysteine synthase | O-Acetyl-L-serine + Hydrogen sulfide -> acetate + L-cysteine + proton | cytosol | 2.5.1.47, 2.5.1.65 | 1006003.3.peg.2164 or 1006003.3.peg.2174 or 1006003.3.peg.347 | -
O-Acetyl-L-homoserine succinate-lyase (adding cysteine) | O-Acetyl-L-homoserine + L-cysteine -> acetate + L-cystathionine + proton | cytosol | 2.5.1.48 | 1006003.3.peg.3506 | -
sulfite reductase (NADPH2) | 3 Water + Hydrogen sulfide + 3 Nicotinamide adenine dinucleotide phosphate <-> 5 proton + 3 Nicotinamide adenine dinucleotide phosphate - reduced + Sulfite | cytosol | 1.8.1.2 | (g.23271.CDS.3164) and (g.23271.CDS.3588) | -
Serine acetyltransferase (EC 2.3.1.30) | Acetyl-CoA + L-serine -> O-Acetyl-L-serine + Coenzyme A | cytosol | - | 1006003.3.peg.1518 | -
L-Serine Ammonia-Lyase Ec:4.3.1.17 | L-serine -> Ammonium + pyruvate | cytosol | - | ((g.23271.CDS.4318 or g.23271.CDS.3988 or g.23271.CDS.3008)) or ((g.23271.CDS.4728) and (g.23271.CDS.4728)) | -